AGORA2 Escherichia coli O104 H4 str 09 7901: Fatty acid synthesis
Organism: Escherichia coli O104 H4 str 09 7901
132 reactions and 11 genes.

- 10-methyl-trans-undec-2-enoyl-ACP + H+ + NADH -> 10-methyl-undecanoyl-ACP + NAD+ in the cytosol. 10-methyl-trans-undec-2-enoyl-ACPNAD+ oxidoreductase (A-specific) (EC 1.3.1.9), encoded by EUEG_RS15555.
- 10-methyl-undecanoyl-ACP + H+ + Malonyl-[acyl-carrier protein] -> 12-methyl-3-oxo-tridecanoyl-ACP + acyl carrier protein + CO2 in the cytosol. 10-methyl-undecanoyl-ACPmalonyl-[acyl-carrier-protein] C-acyltransferase (decarboxylating) (EC 2.3.1.41), encoded by EUEG_RS16740 and EUEG_RS16760.
- 12-methyl-3-oxo-tridecanoyl-ACP + H+ + NADPH <-> 12-methyl-3-hydroxy-tridecanoyl-ACP + NADP+ in the cytosol. 12-methyl-3-oxo-tridecanoyl-ACPNADP+ oxidoreductase (EC 1.1.1.100), encoded by EUEG_RS16750.
- acyl carrier protein + CO2 + H2O + Myristoyl-ACP (n-C14:0ACP) + 2 NADP+ -> Dodecanoyl-ACP (n-C12:0ACP) + 3 H+ + Malonyl-[acyl-carrier protein] + 2 NADPH in the cytosol. Fatty-acyl-ACP synthase (n-C14:0ACP), reversed, no gene assigned.
- Dodecanoyl-ACP (n-C12:0ACP) + H+ + Malonyl-[acyl-carrier protein] -> 3-Oxotetradecanoyl-[acyl-carrier protein] + acyl carrier protein + CO2 in the cytosol. 3-oxoacyl-[acyl-carrier-protein] synthase (n-C14:0) (EC 2.3.1.41), encoded by (EUEG_RS16740 and EUEG_RS16760) or EUEG_RS10155.
- 3-Oxotetradecanoyl-[acyl-carrier protein] + H+ + NADPH <-> (R)-3-Hydroxytetradecanoyl-[acyl-carrier protein] + NADP+ in the cytosol. 3-oxoacyl-[acyl-carrier-protein] reductase (n-C14:0) (EC 1.1.1.100), encoded by EUEG_RS16750.
- (R)-3-Hydroxytetradecanoyl-[acyl-carrier protein] -> H2O + trans-Tetradec-2-enoyl-[acyl-carrier protein] in the cytosol. 3-hydroxyacyl-[acyl-carrier-protein] dehydratase (n-C14:0) (EC 4.2.1.59), no gene assigned.
- H+ + NADH + trans-Tetradec-2-enoyl-[acyl-carrier protein] -> Myristoyl-ACP (n-C14:0ACP) + NAD+ in the cytosol. enoyl-[acyl-carrier-protein] reductase (NADH) (n-C14:0) (EC 1.3.1.9), encoded by EUEG_RS15555.
- H+ + Malonyl-[acyl-carrier protein] + Myristoyl-ACP (n-C14:0ACP) -> 3-Oxohexadecanoyl-[acyl-carrier protein] + acyl carrier protein + CO2 in the cytosol. 3-oxoacyl-[acyl-carrier-protein] synthase (n-C16:0) (EC 2.3.1.41), encoded by (EUEG_RS16760 and EUEG_RS16740) or EUEG_RS10155.
- 3-Oxohexadecanoyl-[acyl-carrier protein] + H+ + NADPH <-> R-3-hydroxypalmitoyl-[acyl-carrier protein] + NADP+ in the cytosol. 3-oxoacyl-[acyl-carrier-protein] reductase (n-C16:0) (EC 1.1.1.100), encoded by EUEG_RS16750.
- R-3-hydroxypalmitoyl-[acyl-carrier protein] -> H2O + trans-Hexadec-2-enoyl-[acyl-carrier protein] in the cytosol. 3-hydroxyacyl-[acyl-carrier-protein] dehydratase (n-C16:0) (EC 4.2.1.59), no gene assigned.
- H+ + NADH + trans-Hexadec-2-enoyl-[acyl-carrier protein] -> NAD+ + Palmitoyl-ACP (n-C16:0ACP) in the cytosol. enoyl-[acyl-carrier-protein] reductase (NADH) (n-C16:0) (EC 1.3.1.9), encoded by EUEG_RS15555.
- H+ + Malonyl-[acyl-carrier protein] + Palmitoyl-ACP (n-C16:0ACP) -> 3-Oxooctadecanoyl-[acyl-carrier protein] + acyl carrier protein + CO2 in the cytosol. 3-oxoacyl-[acyl-carrier-protein] synthase (n-C18:0) (EC 2.3.1.41), encoded by EUEG_RS16760 and EUEG_RS16740.
- 3-Oxooctadecanoyl-[acyl-carrier protein] + H+ + NADPH <-> (R)-3-Hydroxyoctadecanoyl-[acyl-carrier protein] + NADP+ in the cytosol. 3-oxoacyl-[acyl-carrier-protein] reductase (n-C18:0) (EC 1.1.1.100), encoded by EUEG_RS16750.
- (R)-3-Hydroxyoctadecanoyl-[acyl-carrier protein] -> H2O + trans-octadec-2-enoyl-[acyl-carrier protein] in the cytosol. 3-hydroxyacyl-[acyl-carrier-protein] dehydratase (n-C18:0) (EC 4.2.1.59), no gene assigned.
- H+ + NADH + trans-octadec-2-enoyl-[acyl-carrier protein] -> NAD+ + Octadecanoyl-ACP (n-C18:0ACP) in the cytosol. enoyl-[acyl-carrier-protein] reductase (NADH) (n-C18:0) (EC 1.3.1.9), encoded by EUEG_RS15555.
- H+ + Malonyl-[acyl-carrier protein] + Octanoyl-ACP (n-C8:0ACP) -> 3-Oxodecanoyl-[acyl-carrier protein] + acyl carrier protein + CO2 in the cytosol. 3-oxoacyl-[acyl-carrier-protein] synthase (n-C10:0) (EC 2.3.1.41), encoded by (EUEG_RS16740 and EUEG_RS16760) or EUEG_RS10155.
- 3-Oxodecanoyl-[acyl-carrier protein] + H+ + NADPH <-> (R)-3-Hydroxydecanoyl-[acyl-carrier protein] + NADP+ in the cytosol. 3-oxoacyl-[acyl-carrier-protein] reductase (n-C10:0) (EC 1.1.1.100), encoded by EUEG_RS16750.
- (R)-3-Hydroxydecanoyl-[acyl-carrier protein] -> H2O + trans-Dec-2-enoyl-[acyl-carrier protein] in the cytosol. 3-hydroxyacyl-[acyl-carrier-protein] dehydratase (n-C10:0) (EC 4.2.1.59), no gene assigned.
- H+ + NADH + trans-Dec-2-enoyl-[acyl-carrier protein] -> Decanoyl-ACP (n-C10:0ACP) + NAD+ in the cytosol. enoyl-[acyl-carrier-protein] reductase (NADH) (n-C10:0) (EC 1.3.1.9), encoded by EUEG_RS15555.
- Decanoyl-ACP (n-C10:0ACP) + H+ + Malonyl-[acyl-carrier protein] -> 3-Oxododecanoyl-[acyl-carrier protein] + acyl carrier protein + CO2 in the cytosol. 3-oxoacyl-[acyl-carrier-protein] synthase (n-C12:0) (EC 2.3.1.41), encoded by (EUEG_RS16760 and EUEG_RS16740) or EUEG_RS10155.
- 3-Oxododecanoyl-[acyl-carrier protein] + H+ + NADPH <-> (R)-3-Hydroxydodecanoyl-[acyl-carrier protein] + NADP+ in the cytosol. 3-oxoacyl-[acyl-carrier-protein] reductase (n-C12:0) (EC 1.1.1.100), encoded by EUEG_RS16750.
- (R)-3-Hydroxydodecanoyl-[acyl-carrier protein] -> H2O + trans-Dodec-2-enoyl-[acyl-carrier protein] in the cytosol. 3-hydroxyacyl-[acyl-carrier-protein] dehydratase (n-C12:0) (EC 4.2.1.59), no gene assigned.
- H+ + NADH + trans-Dodec-2-enoyl-[acyl-carrier protein] -> Dodecanoyl-ACP (n-C12:0ACP) + NAD+ in the cytosol. enoyl-[acyl-carrier-protein] reductase (NADH) (n-C12:0) (EC 1.3.1.9), encoded by EUEG_RS15555.
- 10-methyl-dodecanoyl-ACP + H+ + Malonyl-[acyl-carrier protein] -> 12-methyl-3-oxo-tetra-decanoyl-ACP + acyl carrier protein + CO2 in the cytosol. 10-methyl-dodecanoyl-ACPmalonyl-[acyl-carrier-protein] C-acyltransferase (decarboxylating) (EC 2.3.1.41), encoded by EUEG_RS16760 and EUEG_RS16740.
- 12-methyl-3-oxo-tetra-decanoyl-ACP + H+ + NADPH <-> 12-methyl-3-hydroxy-tetra-decanoyl-ACP + NADP+ in the cytosol. 12-methyl-3-oxo-tetra-decanoyl-ACPNADP+ oxidoreductase (EC 1.1.1.100), encoded by EUEG_RS16750.
- 12-methyl-3-hydroxy-tetra-decanoyl-ACP -> 12-methyl-trans-tetra-dec-2-enoyl-ACP + H2O in the cytosol. 12-methyl-3-hydroxy-tetra-decanoyl-ACP hydro-lyase (EC 4.2.1.59), no gene assigned.
- 12-methyl-trans-tetra-dec-2-enoyl-ACP + H+ + NADH -> 12-methyl-tetra-decanoyl-ACP + NAD+ in the cytosol. 12-methyl-trans-tetra-dec-2-enoyl-ACPNAD+ oxidoreductase (A-specific) (EC 1.3.1.9), encoded by EUEG_RS15555.
- 12-methyl-tetra-decanoyl-ACP + H+ + Malonyl-[acyl-carrier protein] -> 14-methyl-3-oxo-hexa-decanoyl-ACP + acyl carrier protein + CO2 in the cytosol. 12-methyl-tetra-decanoyl-ACPmalonyl-[acyl-carrier-protein] C-acyltransferase (decarboxylating) (EC 2.3.1.41), encoded by EUEG_RS16740 and EUEG_RS16760.
- 14-methyl-3-oxo-hexa-decanoyl-ACP + H+ + NADPH <-> 14-methyl-3-hydroxy-hexa-decanoyl-ACP + NADP+ in the cytosol. 14-methyl-3-oxo-hexa-decanoyl-ACPNADP+ oxidoreductase (EC 1.1.1.100), encoded by EUEG_RS16750.
- 14-methyl-3-hydroxy-hexa-decanoyl-ACP -> 14-methyl-trans-hexa-dec-2-enoyl-ACP + H2O in the cytosol. 14-methyl-3-hydroxy-hexa-decanoyl-ACP hydro-lyase (EC 4.2.1.59), no gene assigned.
- 14-methyl-trans-hexa-dec-2-enoyl-ACP + H+ + NADH -> 14-methyl-hexa-decanoyl-ACP + NAD+ in the cytosol. 14-methyl-trans-hexa-dec-2-enoyl-ACPNAD+ oxidoreductase (A-specific) (EC 1.3.1.9), encoded by EUEG_RS15555.
- 11-methyl-dodecanoyl-ACP + H+ + Malonyl-[acyl-carrier protein] -> 13-methyl-3-oxo-tetra-decanoyl-ACP + acyl carrier protein + CO2 in the cytosol. 11-methyl-dodecanoyl-ACPmalonyl-[acyl-carrier-protein] C-acyltransferase (decarboxylating) (EC 2.3.1.41), encoded by EUEG_RS16740 and EUEG_RS16760.
- 13-methyl-3-oxo-tetra-decanoyl-ACP + H+ + NADPH <-> 13-methyl-3-hydroxy-tetra-decanoyl-ACP + NADP+ in the cytosol. 13-methyl-3-oxo-tetra-decanoyl-ACPNADP+ oxidoreductase (EC 1.1.1.100), encoded by EUEG_RS16750.
- 13-methyl-3-hydroxy-tetra-decanoyl-ACP -> 13-methyl-trans-tetra-dec-2-enoyl-ACP + H2O in the cytosol. 13-methyl-3-hydroxy-tetra-decanoyl-ACP hydro-lyase (EC 4.2.1.59), no gene assigned.
- 13-methyl-trans-tetra-dec-2-enoyl-ACP + H+ + NADH -> 13-methyl-tetra-decanoyl-ACP + NAD+ in the cytosol. 13-methyl-trans-tetra-dec-2-enoyl-ACPNAD+ oxidoreductase (A-specific) (EC 1.3.1.9), encoded by EUEG_RS15555.
- 13-methyl-tetra-decanoyl-ACP + H+ + Malonyl-[acyl-carrier protein] -> 15-methyl-3-oxo-hexa-decanoyl-ACP + acyl carrier protein + CO2 in the cytosol. 13-methyl-tetra-decanoyl-ACPmalonyl-[acyl-carrier-protein] C-acyltransferase (decarboxylating) (EC 2.3.1.41), encoded by EUEG_RS16760 and EUEG_RS16740.
- 15-methyl-3-oxo-hexa-decanoyl-ACP + H+ + NADPH <-> 15-methyl-3-hydroxy-hexa-decanoyl-ACP + NADP+ in the cytosol. 15-methyl-3-oxo-hexa-decanoyl-ACPNADP+ oxidoreductase (EC 1.1.1.100), encoded by EUEG_RS16750.
- 15-methyl-3-hydroxy-hexa-decanoyl-ACP -> 15-methyl-trans-hexa-dec-2-enoyl-ACP + H2O in the cytosol. 15-methyl-3-hydroxy-hexa-decanoyl-ACP hydro-lyase (EC 4.2.1.59), no gene assigned.
- 15-methyl-trans-hexa-dec-2-enoyl-ACP + H+ + NADH -> 15-methyl-hexa-decanoyl-ACP + NAD+ in the cytosol. 15-methyl-trans-hexa-dec-2-enoyl-ACPNAD+ oxidoreductase (A-specific) (EC 1.3.1.9), encoded by EUEG_RS15555.
- 12-methyl-tridecanoyl-ACP + H+ + Malonyl-[acyl-carrier protein] -> 14-methyl-3-oxo-pentadecanoyl-ACP + acyl carrier protein + CO2 in the cytosol. 12-methyl-tridecanoyl-ACPmalonyl-[acyl-carrier-protein] C-acyltransferase (decarboxylating) (EC 2.3.1.41), encoded by EUEG_RS16740 and EUEG_RS16760.
- 14-methyl-3-oxo-pentadecanoyl-ACP + H+ + NADPH <-> 14-methyl-3-hydroxy-pentadecanoyl-ACP + NADP+ in the cytosol. 14-methyl-3-oxo-pentadecanoyl-ACPNADP+ oxidoreductase (EC 1.1.1.100), encoded by EUEG_RS16750.
- 2-methylpropionyl-ACP,isobutyryl-ACP + H+ + Malonyl-[acyl-carrier protein] -> 4-methyl-3-oxo-pentanoyl-ACP + acyl carrier protein + CO2 in the cytosol. 2-methylpropionyl-ACPmalonyl-[acyl-carrier-protein] C-acyltransferase (decarboxylating) (EC 2.3.1.41), encoded by EUEG_RS16760 and EUEG_RS16740.
- 4-methyl-3-oxo-pentanoyl-ACP + H+ + NADPH <-> 4-methyl-3-hydroxy-pentanoyl-ACP + NADP+ in the cytosol. 4-methyl-3-oxo-pentanoyl-ACPNADP+ oxidoreductase (EC 1.1.1.100), encoded by EUEG_RS16750.
- 3-methylbutanoyl-ACP,isovaleryl-ACP + H+ + Malonyl-[acyl-carrier protein] -> 5-methyl-3-oxo-hexanoyl-ACP + acyl carrier protein + CO2 in the cytosol. 3-methylbutanoyl-ACPmalonyl-[acyl-carrier-protein] C-acyltransferase (decarboxylating) (EC 2.3.1.41), encoded by EUEG_RS16740 and EUEG_RS16760.
- 5-methyl-3-oxo-hexanoyl-ACP + H+ + NADPH <-> 5-methyl-3-hydroxy-hexanoyl-ACP + NADP+ in the cytosol. 5-methyl-3-oxo-hexanoyl-ACPNADP+ oxidoreductase (EC 1.1.1.100), encoded by EUEG_RS16750.
- 5-methyl-3-hydroxy-hexanoyl-ACP -> 5-methyl-trans-hex-2-enoyl-ACP + H2O in the cytosol. 5-methyl-3-hydroxy-hexanoyl-ACP hydro-lyase (EC 4.2.1.59), no gene assigned.
- 5-methyl-trans-hex-2-enoyl-ACP + H+ + NADH -> 5-methyl-hexanoyl-ACP + NAD+ in the cytosol. 5-methyl-trans-hex-2-enoyl-ACPNAD+ oxidoreductase (A-specific) (EC 1.3.1.9), encoded by EUEG_RS15555.
- 5-methyl-hexanoyl-ACP + H+ + Malonyl-[acyl-carrier protein] -> 7-methyl-3-oxo-octanoyl-ACP + acyl carrier protein + CO2 in the cytosol. 5-methyl-hexanoyl-ACPmalonyl-[acyl-carrier-protein] C-acyltransferase (decarboxylating) (EC 2.3.1.41), encoded by EUEG_RS16760 and EUEG_RS16740.
- 7-methyl-3-oxo-octanoyl-ACP + H+ + NADPH <-> 7-methyl-3-hydroxy-octanoyl-ACP + NADP+ in the cytosol. 7-methyl-3-oxo-octanoyl-ACPNADP+ oxidoreductase (EC 1.1.1.100), encoded by EUEG_RS16750.
- 7-methyl-3-hydroxy-octanoyl-ACP -> 7-methyl-trans-oct-2-enoyl-ACP + H2O in the cytosol. 7-methyl-3-hydroxy-octanoyl-ACP hydro-lyase (EC 4.2.1.59), no gene assigned.
- 7-methyl-trans-oct-2-enoyl-ACP + H+ + NADH -> 7-methyl-octanoyl-ACP + NAD+ in the cytosol. 7-methyl-trans-oct-2-enoyl-ACPNAD+ oxidoreductase (A-specific) (EC 1.3.1.9), encoded by EUEG_RS15555.
- 7-methyl-octanoyl-ACP + H+ + Malonyl-[acyl-carrier protein] -> 9-methyl-3-oxo-decanoyl-ACP + acyl carrier protein + CO2 in the cytosol. 7-methyl-octanoyl-ACPmalonyl-[acyl-carrier-protein] C-acyltransferase (decarboxylating) (EC 2.3.1.41), encoded by EUEG_RS16740 and EUEG_RS16760.
- 9-methyl-3-oxo-decanoyl-ACP + H+ + NADPH <-> 9-methyl-3-hydroxy-decanoyl-ACP + NADP+ in the cytosol. 9-methyl-3-oxo-decanoyl-ACPNADP+ oxidoreductase (EC 1.1.1.100), encoded by EUEG_RS16750.
- 9-methyl-3-hydroxy-decanoyl-ACP -> 9-methyl-trans-dec-2-enoyl-ACP + H2O in the cytosol. 9-methyl-3-hydroxy-decanoyl-ACP hydro-lyase (EC 4.2.1.59), no gene assigned.
- 9-methyl-trans-dec-2-enoyl-ACP + H+ + NADH -> 9-methyl-decanoyl-ACP + NAD+ in the cytosol. 9-methyl-trans-dec-2-enoyl-ACPNAD+ oxidoreductase (A-specific) (EC 1.3.1.9), encoded by EUEG_RS15555.
- 9-methyl-decanoyl-ACP + H+ + Malonyl-[acyl-carrier protein] -> 11-methyl-3-oxo-dodecanoyl-ACP + acyl carrier protein + CO2 in the cytosol. 9-methyl-decanoyl-ACPmalonyl-[acyl-carrier-protein] C-acyltransferase (decarboxylating) (EC 2.3.1.41), encoded by EUEG_RS16760 and EUEG_RS16740.
- 11-methyl-3-oxo-dodecanoyl-ACP + H+ + NADPH <-> 11-methyl-3-hydroxy-dodecanoyl-ACP + NADP+ in the cytosol. 11-methyl-3-oxo-dodecanoyl-ACPNADP+ oxidoreductase (EC 1.1.1.100), encoded by EUEG_RS16750.
- 11-methyl-3-hydroxy-dodecanoyl-ACP -> 11-methyl-trans-dodec-2-enoyl-ACP + H2O in the cytosol. 11-methyl-3-hydroxy-dodecanoyl-ACP hydro-lyase (EC 4.2.1.59), no gene assigned.
- 11-methyl-trans-dodec-2-enoyl-ACP + H+ + NADH -> 11-methyl-dodecanoyl-ACP + NAD+ in the cytosol. 11-methyl-trans-dodec-2-enoyl-ACPNAD+ oxidoreductase (A-specific) (EC 1.3.1.9), encoded by EUEG_RS15555.
- 2-methylbutanoyl-ACP,2-methylbutyryl-ACP + H+ + Malonyl-[acyl-carrier protein] -> 4-methyl-3-oxo-hexanoyl-ACP + acyl carrier protein + CO2 in the cytosol. 4-methyl-3-oxo-hexanoyl-ACPmalonyl-[acyl-carrier-protein] C-acyltransferase (decarboxylating) (EC 2.3.1.41), encoded by EUEG_RS16740 and EUEG_RS16760.
- 4-methyl-3-oxo-hexanoyl-ACP + H+ + NADPH <-> 4-methyl-3-hydroxy-hexanoyl-ACP + NADP+ in the cytosol. 4-methyl-3-oxo-hexanoyl-ACPNADP+ oxidoreductase (EC 1.1.1.100), encoded by EUEG_RS16750.
- 4-methyl-3-hydroxy-hexanoyl-ACP -> 4-methyl-trans-hex-2-enoyl-ACP + H2O in the cytosol. 4-methyl-3-hydroxy-hexanoyl-ACP hydro-lyase (EC 4.2.1.59), no gene assigned.
- 4-methyl-trans-hex-2-enoyl-ACP + H+ + NADH -> 4-methyl-hexanoyl-ACP + NAD+ in the cytosol. 4-methyl-trans-hex-2-enoyl-ACPNAD+ oxidoreductase (A-specific) (EC 1.3.1.9), encoded by EUEG_RS15555.
- 4-methyl-hexanoyl-ACP + H+ + Malonyl-[acyl-carrier protein] -> 6-methyl-3-oxo-octanoyl-ACP + acyl carrier protein + CO2 in the cytosol. 4-methyl-hexanoyl-ACPmalonyl-[acyl-carrier-protein] C-acyltransferase (decarboxylating) (EC 2.3.1.41), encoded by EUEG_RS16740 and EUEG_RS16760.
- 6-methyl-3-oxo-octanoyl-ACP + H+ + NADPH <-> 6-methyl-3-hydroxy-octanoyl-ACP + NADP+ in the cytosol. 6-methyl-3-oxo-octanoyl-ACPNADP+ oxidoreductase (EC 1.1.1.100), encoded by EUEG_RS16750.
- 6-methyl-3-hydroxy-octanoyl-ACP -> 6-methyl-trans-oct-2-enoyl-ACP + H2O in the cytosol. 6-methyl-3-hydroxy-octanoyl-ACP hydro-lyase (EC 4.2.1.59), no gene assigned.
- 6-methyl-trans-oct-2-enoyl-ACP + H+ + NADH -> 6-methyl-octanoyl-ACP + NAD+ in the cytosol. 6-methyl-trans-oct-2-enoyl-ACPNAD+ oxidoreductase (A-specific) (EC 1.3.1.9), encoded by EUEG_RS15555.
- 6-methyl-octanoyl-ACP + H+ + Malonyl-[acyl-carrier protein] -> 8-methyl-3-oxo-decanoyl-ACP + acyl carrier protein + CO2 in the cytosol. 6-methyl-octanoyl-ACPmalonyl-[acyl-carrier-protein] C-acyltransferase (decarboxylating) (EC 2.3.1.41), encoded by EUEG_RS16740 and EUEG_RS16760.
- 8-methyl-3-oxo-decanoyl-ACP + H+ + NADPH <-> 8-methyl-3-hydroxy-decanoyl-ACP + NADP+ in the cytosol. 8-methyl-3-oxo-decanoyl-ACPNADP+ oxidoreductase (EC 1.1.1.100), encoded by EUEG_RS16750.
- 8-methyl-3-hydroxy-decanoyl-ACP -> 8-methyl-trans-dec-2-enoyl-ACP + H2O in the cytosol. 8-methyl-3-hydroxy-decanoyl-ACP hydro-lyase (EC 4.2.1.59), no gene assigned.
- 8-methyl-trans-dec-2-enoyl-ACP + H+ + NADH -> 8-methyl-decanoyl-ACP + NAD+ in the cytosol. 8-methyl-trans-dec-2-enoyl-ACPNAD+ oxidoreductase (A-specific) (EC 1.3.1.9), encoded by EUEG_RS15555.
- 8-methyl-decanoyl-ACP + H+ + Malonyl-[acyl-carrier protein] -> 10-methyl-3-oxo-dodecanoyl-ACP + acyl carrier protein + CO2 in the cytosol. 8-methyl-decanoyl-ACPmalonyl-[acyl-carrier-protein] C-acyltransferase (decarboxylating) (EC 2.3.1.41), encoded by EUEG_RS16760 and EUEG_RS16740.
- 10-methyl-3-oxo-dodecanoyl-ACP + H+ + NADPH <-> 10-methyl-3-hydroxy-dodecanoyl-ACP + NADP+ in the cytosol. 10-methyl-3-oxo-dodecanoyl-ACPNADP+ oxidoreductase (EC 1.1.1.100), encoded by EUEG_RS16750.
- 10-methyl-3-hydroxy-dodecanoyl-ACP -> 10-methyl-trans-dodec-2-enoyl-ACP + H2O in the cytosol. 10-methyl-3-hydroxy-dodecanoyl-ACP hydro-lyase (EC 4.2.1.59), no gene assigned.
- 10-methyl-trans-dodec-2-enoyl-ACP + H+ + NADH -> 10-methyl-dodecanoyl-ACP + NAD+ in the cytosol. 10-methyl-trans-dodec-2-enoyl-ACPNAD+ oxidoreductase (A-specific) (EC 1.3.1.9), encoded by EUEG_RS15555.
- 4-methyl-pentanoyl-ACP + H+ + Malonyl-[acyl-carrier protein] -> 6-methyl-3-oxo-heptanoyl-ACP + acyl carrier protein + CO2 in the cytosol. 4-methyl-pentanoyl-ACPmalonyl-[acyl-carrier-protein] C-acyltransferase (decarboxylating) (EC 2.3.1.41), encoded by EUEG_RS16760 and EUEG_RS16740.
- 6-methyl-3-oxo-heptanoyl-ACP + H+ + NADPH <-> 6-methyl-3-hydroxy-heptanoyl-ACP + NADP+ in the cytosol. 6-methyl-3-oxo-heptanoyl-ACPNADP+ oxidoreductase (EC 1.1.1.100), encoded by EUEG_RS16750.
- Butyryl-ACP (n-C4:0ACP) + H+ + Malonyl-[acyl-carrier protein] -> 3-Oxohexanoyl-[acyl-carrier protein] + acyl carrier protein + CO2 in the cytosol. 3-oxoacyl-[acyl-carrier-protein] synthase (n-C6:0) (EC 2.3.1.41), encoded by (EUEG_RS16760 and EUEG_RS16740) or EUEG_RS10155.
- 3-Oxohexanoyl-[acyl-carrier protein] + H+ + NADPH <-> (R)-3-Hydroxyhexanoyl-[acyl-carrier protein] + NADP+ in the cytosol. 3-oxoacyl-[acyl-carrier-protein] reductase (n-C6:0) (EC 1.1.1.100), encoded by EUEG_RS16750.
- (R)-3-Hydroxyhexanoyl-[acyl-carrier protein] -> H2O + trans-Hex-2-enoyl-[acyl-carrier protein] in the cytosol. 3-hydroxyacyl-[acyl-carrier-protein] dehydratase (n-C6:0) (EC 4.2.1.59), no gene assigned.
- H+ + NADH + trans-Hex-2-enoyl-[acyl-carrier protein] -> Hexanoyl-ACP (n-C6:0ACP) + NAD+ in the cytosol. enoyl-[acyl-carrier-protein] reductase (NADH) (n-C6:0) (EC 1.3.1.9), encoded by EUEG_RS15555.
- H+ + Hexanoyl-ACP (n-C6:0ACP) + Malonyl-[acyl-carrier protein] -> 3-Oxooctanoyl-[acyl-carrier protein] + acyl carrier protein + CO2 in the cytosol. 3-oxoacyl-[acyl-carrier-protein] synthase (n-C8:0) (EC 2.3.1.41), encoded by (EUEG_RS16740 and EUEG_RS16760) or EUEG_RS10155.
- 3-Oxooctanoyl-[acyl-carrier protein] + H+ + NADPH <-> (R)-3-Hydroxyoctanoyl-[acyl-carrier protein] + NADP+ in the cytosol. 3-oxoacyl-[acyl-carrier-protein] reductase (n-C8:0) (EC 1.1.1.100), encoded by EUEG_RS16750.
- (R)-3-Hydroxyoctanoyl-[acyl-carrier protein] -> H2O + trans-Oct-2-enoyl-[acyl-carrier protein] in the cytosol. 3-hydroxyacyl-[acyl-carrier-protein] dehydratase (n-C8:0) (EC 4.2.1.59), no gene assigned.
- H+ + NADH + trans-Oct-2-enoyl-[acyl-carrier protein] -> NAD+ + Octanoyl-ACP (n-C8:0ACP) in the cytosol. enoyl-[acyl-carrier-protein] reductase (NADH) (n-C8:0) (EC 1.3.1.9), encoded by EUEG_RS15555.
- 6-methyl-heptanoyl-ACP + H+ + Malonyl-[acyl-carrier protein] -> 8-methyl-3-oxo-nonanoyl-ACP + acyl carrier protein + CO2 in the cytosol. 6-methyl-heptanoyl-ACPmalonyl-[acyl-carrier-protein] C-acyltransferase (decarboxylating) (EC 2.3.1.41), encoded by EUEG_RS16760 and EUEG_RS16740.
- 8-methyl-3-oxo-nonanoyl-ACP + H+ + NADPH <-> 8-methyl-3-hydroxy-nonanoyl-ACP + NADP+ in the cytosol. 8-methyl-3-oxo-nonanoyl-ACPNADP+ oxidoreductase (EC 1.1.1.100), encoded by EUEG_RS16750.
- 8-methyl-nonanoyl-ACP + H+ + Malonyl-[acyl-carrier protein] -> 10-methyl-3-oxo-undecanoyl-ACP + acyl carrier protein + CO2 in the cytosol. 8-methyl-nonanoyl-ACPmalonyl-[acyl-carrier-protein] C-acyltransferase (decarboxylating) (EC 2.3.1.41), encoded by EUEG_RS16740 and EUEG_RS16760.
- 10-methyl-3-oxo-undecanoyl-ACP + H+ + NADPH <-> 10-methyl-3-hydroxy-undecanoyl-ACP + NADP+ in the cytosol. 10-methyl-3-oxo-undecanoyl-ACPNADP+ oxidoreductase (EC 1.1.1.100), encoded by EUEG_RS16750.
- Acetyl-ACP + H+ + Malonyl-[acyl-carrier protein] -> acyl carrier protein + Acetoacetyl-ACP + CO2 in the cytosol. beta-ketoacyl-ACP synthase (EC 2.3.1.41), encoded by (EUEG_RS16760 and EUEG_RS16740) or EUEG_RS10155.
- Acetoacetyl-ACP + H+ + NADPH <-> (3R)-3-Hydroxyacyl-[acyl-carrier protein] + NADP+ in the cytosol. 3-oxoacyl-[acyl-carrier-protein] reductase (n-C4:0) (EC 1.1.1.100), encoded by EUEG_RS16750.
- (3R)-3-Hydroxyacyl-[acyl-carrier protein] -> But-2-enoyl-[acyl-carrier protein] + H2O in the cytosol. 3-hydroxyacyl-[acyl-carrier-protein] dehydratase (n-C4:0) (EC 4.2.1.59), no gene assigned.
- But-2-enoyl-[acyl-carrier protein] + H+ + NADH -> Butyryl-ACP (n-C4:0ACP) + NAD+ in the cytosol. enoyl-[acyl-carrier-protein] reductase (NADH) (n-C4:0) (EC 1.3.1.9), encoded by EUEG_RS15555.
- 12-methyl-trans-tridec-2-enoyl-ACP + H+ + NADH -> 12-methyl-tridecanoyl-ACP + NAD+ in the cytosol. 12-methyl-trans-tridec-2-enoyl-ACPNAD+ oxidoreductase (A-specific) (EC 1.3.1.9), encoded by EUEG_RS15555.
- 14-methyl-trans-pentadec-2-enoyl-ACP + H+ + NADH -> 14-methyl-pentadecanoyl-ACP + NAD+ in the cytosol. 14-methyl-trans-pentadec-2-enoyl-ACPNAD+ oxidoreductase (A-specific) (EC 1.3.1.9), encoded by EUEG_RS15555.
- 4-methyl-trans-pent-2-enoyl-ACP + H+ + NADH -> 4-methyl-pentanoyl-ACP + NAD+ in the cytosol. 4-methyl-trans-pent-2-enoyl-ACPNAD+ oxidoreductase (A-specific) (EC 1.3.1.9), encoded by EUEG_RS15555.
- 6-methyl-trans-hept-2-enoyl-ACP + H+ + NADH -> 6-methyl-heptanoyl-ACP + NAD+ in the cytosol. 6-methyl-trans-hept-2-enoyl-ACPNAD+ oxidoreductase (A-specific) (EC 1.3.1.9), encoded by EUEG_RS15555.
- 8-methyl-trans-non-2-enoyl-ACP + H+ + NADH -> 8-methyl-nonanoyl-ACP + NAD+ in the cytosol. 8-methyl-trans-non-2-enoyl-ACPNAD+ oxidoreductase (A-specific) (EC 1.3.1.9), encoded by EUEG_RS15555.
- 2-Methylprop-2-enoyl-CoA + H2O -> (S)-3-Hydroxyisobutyryl-CoA in the cytosol. 3-hydroxyacyl-CoA dehydratase (3-hydroxyisobutyryl-CoA) (EC 4.2.1.17), encoded by EUEG_RS01975 or EUEG_RS10065.
- 2-methylcrotonoyl-CoA(4-) + H2O <-> (2S,3S)-3-hydroxy-2-methylbutanoyl-CoA(4-) in the cytosol. 2-Methylprop-2-enoyl-CoA (2-Methylbut-2-enoyl-CoA) (EC 4.2.1.17), encoded by EUEG_RS01975 or EUEG_RS10065.
- (2S,3S)-3-hydroxy-2-methylbutanoyl-CoA(4-) + NAD+ <-> 2-methylacetoacetyl-CoA(4-) + H+ + NADH in the cytosol. 3-hydroxyacyl-CoA dehydrogenase (2-Methylacetoacetyl-CoA) (EC 1.1.1.35), encoded by ((EUEG_RS10065 or EUEG_RS01975) and unknown gene) or (EUEG_RS01975 or EUEG_RS10065).
- ATP + CoA + tetradecanoate (n-C14:0) -> AMP + Diphosphate + Tetradecanoyl-CoA (n-C14:0CoA) in the cytosol. Fatty-Acid- Coenzyme A Ligase (Tetradecanoate) (EC 6.2.1.3), encoded by EUEG_RS12970 or WP_001295492.1.
- ATP + CoA + Hexadecanoate (n-C16:0) -> AMP + Palmitoyl-CoA (n-C16:0CoA) + Diphosphate in the cytosol. C160 Fatty Acid Activation (EC 6.2.1.3), encoded by WP_001295492.1 or EUEG_RS12970.
- ATP + CoA + Hexadecenoate (n-C16:1) <-> AMP + Hexadecenoyl-CoA (n-C16:1CoA) + Diphosphate in the cytosol. Fatty-Acid- Coenzyme A Ligase (Hexadecenoate), encoded by WP_001295492.1 or EUEG_RS12970.
- ATP + CoA + octadecanoate (n-C18:0) -> AMP + Diphosphate + Stearoyl-CoA (n-C18:0CoA) in the cytosol. C180 Fatty Acid Activation (EC 6.2.1.3), encoded by WP_001295492.1 or EUEG_RS12970.
- ATP + CoA + octadecenoate (n-C18:1) -> AMP + Octadecenoyl-CoA (n-C18:1CoA) + Diphosphate in the cytosol. C181 Fatty Acid Activation (EC 6.2.1.3), encoded by WP_001295492.1 or EUEG_RS12970.
- ATP + CoA + Fatty acid (Anteiso-C15:0) <-> fa4coa,Anteiso-C15:0 CoA Anteisopentadecanoyl-CoA + AMP + Diphosphate in the cytosol. fatty-acid--CoA ligase (ANTEISO15) (EC 6.2.1.3), encoded by WP_001295492.1 or EUEG_RS12970.
- ATP + CoA + Fatty acid (Anteiso-C17:0) <-> fa12coa,Anteiso-C17:0 CoA Anteisoheptadecanoyl-CoA + AMP + Diphosphate in the cytosol. fatty-acid--CoA ligase (ANTEISO17) (EC 6.2.1.3), encoded by EUEG_RS12970 or WP_001295492.1.
- ATP + CoA + Fatty acid (Iso-C14:0) <-> AMP + fa1coa,Iso-C14:0 CoA Isotetradecanoyl-CoA + Diphosphate in the cytosol. fatty-acid--CoA ligase (ISO14) (EC 6.2.1.3), encoded by EUEG_RS12970 or WP_001295492.1.
- ATP + CoA + Fatty acid (Iso-C15:0) <-> AMP + fa3coa,Iso-C15:0 CoA Isopentadecanoyl-CoA + Diphosphate in the cytosol. fatty-acid--CoA ligase (ISO15) (EC 6.2.1.3), encoded by EUEG_RS12970 or WP_001295492.1.
- ATP + CoA + Fatty acid (iso-C16:0) <-> AMP + fa6coa,Iso-C16:0 CoA Isohexadecanoyl-CoA + Diphosphate in the cytosol. fatty-acid--CoA ligase (ISO16) (EC 6.2.1.3), encoded by EUEG_RS12970 or WP_001295492.1.
- ATP + CoA + Fatty acid (Iso-C17:0) <-> AMP + fa11coa, Iso-C17:0 CoA Isoheptadecanoyl-CoA + Diphosphate in the cytosol. fatty-acid--CoA ligase (ISO17) (EC 6.2.1.3), encoded by EUEG_RS12970 or WP_001295492.1.
- Acetoacetyl-CoA + H+ + NADH <-> (S)-3-hydroxybutanoyl-CoA(4-) + NAD+ in the cytosol. 3-hydroxyacyl-CoA dehydrogenase (acetoacetyl-CoA) (EC 1.1.1.35), encoded by ((EUEG_RS01975 or EUEG_RS10065) and unknown gene) or (EUEG_RS01975 or EUEG_RS10065).
- (S)-3-hydroxybutanoyl-CoA(4-) <-> crotonoyl-CoA(4-) + H2O in the cytosol. 3-hydroxyacyl-CoA dehydratase (3-hydroxybutanoyl-CoA) (EC 4.2.1.17), encoded by EUEG_RS01975 or EUEG_RS10065.
- 3-Oxohexanoyl-CoA + H+ + NADH <-> (S)-3-Hydroxyhexanoyl-CoA + NAD+ in the cytosol. 3-hydroxyacyl-CoA dehydrogenase (3-oxohexanoyl-CoA) (EC 1.1.1.35), encoded by ((EUEG_RS01975 or EUEG_RS10065) and unknown gene) or (EUEG_RS10065 or EUEG_RS01975).
- 3-Oxooctanoyl-CoA + H+ + NADH <-> (S)-3-Hydroxyoctanoyl-CoA + NAD+ in the cytosol. 3-hydroxyacyl-CoA dehydrogenase (3-oxooctanoyl-CoA) (EC 1.1.1.35), encoded by ((EUEG_RS10065 or EUEG_RS01975) and unknown gene) or (EUEG_RS10065 or EUEG_RS01975).
- (S)-3-Hydroxyoctanoyl-CoA <-> H2O + trans-Oct-2-enoyl-CoA in the cytosol. 3-hydroxyacyl-CoA dehydratase (3-hydroxyoctanoyl-CoA) (EC 4.2.1.17), encoded by EUEG_RS01975 or EUEG_RS10065.
- 3-Oxodecanoyl-CoA + H+ + NADH <-> (S)-3-Hydroxydecanoyl-CoA + NAD+ in the cytosol. 3-hydroxyacyl-CoA dehydrogenase (3-oxodecanoyl-CoA) (EC 1.1.1.35), encoded by ((EUEG_RS01975 or EUEG_RS10065) and unknown gene) or (EUEG_RS01975 or EUEG_RS10065).
- (S)-3-Hydroxydecanoyl-CoA <-> trans-Dec-2-enoyl-CoA + H2O in the cytosol. 3-hydroxyacyl-CoA dehydratase (3-hydroxydecanoyl-CoA) (EC 4.2.1.17), encoded by EUEG_RS10065 or EUEG_RS01975.
- 3-Oxododecanoyl-CoA + H+ + NADH <-> (S)-3-Hydroxydodecanoyl-CoA + NAD+ in the cytosol. 3-hydroxyacyl-CoA dehydrogenase (3-oxododecanoyl-CoA) (EC 1.1.1.35), encoded by (unknown gene and (EUEG_RS01975 or EUEG_RS10065)) or (EUEG_RS01975 or EUEG_RS10065).
- (S)-3-Hydroxydodecanoyl-CoA <-> trans-Dodec-2-enoyl-CoA + H2O in the cytosol. 3-hydroxyacyl-CoA dehydratase (3-hydroxydodecanoyl-CoA) (EC 4.2.1.17), encoded by EUEG_RS10065 or EUEG_RS01975.
- 3-Oxotetradecanoyl-CoA + H+ + NADH <-> (S)-3-Hydroxytetradecanoyl-CoA + NAD+ in the cytosol. 3-hydroxyacyl-CoA dehydrogenase (3-oxotetradecanoyl-CoA) (EC 1.1.1.35), encoded by ((EUEG_RS01975 or EUEG_RS10065) and unknown gene) or (EUEG_RS01975 or EUEG_RS10065).
- (S)-3-Hydroxytetradecanoyl-CoA <-> H2O + trans-Tetradec-2-enoyl-CoA in the cytosol. 3-hydroxyacyl-CoA dehydratase (3-hydroxytetradecanoyl-CoA) (EC 4.2.1.17), encoded by EUEG_RS01975 or EUEG_RS10065.
- 3-oxopalmitoyl-CoA(4-) + H+ + NADH <-> (S)-3-Hydroxyhexadecanoyl-CoA + NAD+ in the cytosol. 3-hydroxyacyl-CoA dehydrogenase (3-oxohexadecanoyl-CoA) (EC 1.1.1.35), encoded by (unknown gene and (EUEG_RS10065 or EUEG_RS01975)) or (EUEG_RS10065 or EUEG_RS01975).
- (S)-3-Hydroxyhexadecanoyl-CoA <-> H2O + trans-Hexadec-2-enoyl-CoA in the cytosol. 3-hydroxyacyl-CoA dehydratase (3-hydroxyhexadecanoyl-CoA) (EC 4.2.1.17), encoded by EUEG_RS10065 or EUEG_RS01975.
- (3S)-3-Hydroxyadipyl-CoA + NAD+ -> H+ + NADH + 3-Oxoadipyl-CoA in the cytosol. 3-hydroxyadipyl-CoA dehydrogenase (NADH) (EC 1.1.1.35), encoded by (unknown gene and (EUEG_RS01975 or EUEG_RS10065)) or (EUEG_RS10065 or EUEG_RS01975).
- docosanoylcoa + H2O <-> CoA + Behenic acid + H+ in the cytosol. Palmitoyl Coenzyme A Hydrolase, encoded by EUEG_RS21090 or EUEG_RS11160.
- H2O + tetracosanoyl-CoA (n-C24:0CoA) <-> CoA + H+ + lignocerate in the cytosol. Palmitoyl Coenzyme A Hydrolase (EC 3.1.2.2), encoded by EUEG_RS21090 or EUEG_RS11160.
- H2O + nervonyl coenzyme A <-> CoA + H+ + nervonate in the cytosol. RE3237, encoded by EUEG_RS21090 or EUEG_RS11160.
- 11-cis-eicosenoyl-CoA + H2O <-> Eicosenoic acid + CoA + H+ in the cytosol. RE3238, encoded by EUEG_RS21090 or EUEG_RS11160.
- cis-13-docosenoyl-CoA + H2O <-> CoA + docosenoic acid (C22:1) + H+ in the cytosol. RE3239, encoded by EUEG_RS21090 or EUEG_RS11160.